TCA cycle III (animals) in Ectocarpus
Subsystem of phaeogem Ectocarpus sp2 MALE, a genome-scale metabolic model of Ectocarpus. It holds 8 reactions and 19 genes.

1. (S)-Malate hydro-lyase (FUMHYDR-RXN)
   (S)-malate ⇌ fumarate + H2O  (cytosol)
   Genes: (Ecto_sp2_M_contig7196_14202_1) or (Ecto_sp2_M_contig680_13780_1) or (Ecto_sp2_M_contig8322_15314_1) or (Ecto_sp2_M_contig2545_7079_1)

2. Beta-ketoglutaric-isocitric carboxylase (ISOCITRATE-DEHYDROGENASE-NAD+-RXN)
   D-threo-isocitrate + NAD+ → 2-oxoglutarate + CO2 + NADH  (cytosol)
   Genes: (Ecto_sp2_M_contig6776_13743_1) or (Ecto_sp2_M_contig3628_9286_1) or (Ecto_sp2_M_contig3628_9285_1)

3. 2-oxoglutarate dehydrogenase complex (2OXOGLUTARATEDEH-RXN)
   2-oxoglutarate + CoA + NAD+ → succinyl-CoA + CO2 + NADH  (cytosol)
   Genes: Ecto_sp2_M_contig7846_14849_1

4. Succinate:CoA ligase (ADP-forming) (SUCCCOASYN-RXN)
   succinate + CoA + ATP ⇌ succinyl-CoA + ADP + phosphate  (cytosol)
   Genes: (Ecto_sp2_M_contig882_15804_1) or (Ecto_sp2_M_contig75_14526_1)

5. Succinate:CoA ligase (GDP-forming) (SUCCINATE--COA-LIGASE-GDP-FORMING-RXN)
   succinate + GTP + CoA ⇌ succinyl-CoA + GDP + phosphate  (cytosol)
   Genes: (Ecto_sp2_M_contig75_14526_1) or (Ecto_sp2_M_contig882_15804_1)

6. (S)-malate:NAD+ oxidoreductase (MALATE-DEH-RXN)
   (S)-malate + NAD+ ⇌ oxaloacetate + NADH + H+  (cytosol)
   Genes: (Ecto_sp2_M_contig5349_11898_1) or (Ecto_sp2_M_contig249_6922_1) or (Ecto_sp2_M_contig852_15530_1) or (Ecto_sp2_M_contig2484_6907_1) or (Ecto_sp2_M_contig930_16236_1) or (Ecto_sp2_M_contig2484_6907_1 and Ecto_sp2_M_contig930_16236_1)

7. Citrate oxaloacetate-lyase ((pro-3S)-CH2COO- -> acetyl-CoA) (CITSYN-RXN)
   acetyl-CoA + H2O + oxaloacetate → citrate + CoA + H+  (cytosol)
   Genes: Ecto_sp2_M_contig2511_6993_1

8. succinate dehydrogenase (irreversible) (SUCCINATE-DEHYDROGENASE-UBIQUINONE-RXN)
   succinate + a ubiquinone → a ubiquinol + fumarate  (cytosol)
   Genes: (Ecto_sp2_M_contig2917_7918_1) or (Ecto_sp2_M_contig386_9688_1) or (Ecto_sp2_M_contig9335_16264_1)